A KEGG organism pathway
Organism: Marinobacter sp. BSs20148 (Prokaryotes > Bacteria > other Gammaproteobacteria > Marinobacter)
Genes are placed on KEGG's reference pathway by orthology. The organism may not use every step.

Reaction sequence 1
Step 1: Oxaloacetate + Propanoyl-CoA <=> 2-Methylcitrate. 2-Methylcitrate + CoA <=> Propanoyl-CoA + Oxaloacetate + H2O (R00931, EC 2.3.3.5). Catalysed by 2-methylcitrate synthase: prpC (MRBBS_2224).
Step 2: 2-Methylcitrate => 2-Methyl-trans-aconitate. 2-Methylcitrate <=> 2-Methyl-trans-aconitate + H2O (R11263, EC 4.2.1.117). Catalysed by 2-methylcitrate dehydratase (2-methyl-trans-aconitate forming): acnA (MRBBS_2223).
Step 3: 2-Methyl-trans-aconitate <=> (Z)-But-2-ene-1,2,3-tricarboxylate (R11264, EC 5.3.3.-). Catalysed by 2-methylaconitate isomerase: mii (MRBBS_2222).
- Alternative to steps 2-3: 2-Methylcitrate => (Z)-But-2-ene-1,2,3-tricarboxylate. 2-Methylcitrate <=> (Z)-But-2-ene-1,2,3-tricarboxylate + H2O (R04424, EC 4.2.1.79). Catalysed by 2-methylcitrate dehydratase: prpD (MRBBS_2221).
Step 4: (Z)-But-2-ene-1,2,3-tricarboxylate <=> (2S,3R)-3-Hydroxybutane-1,2,3-tricarboxylate. (2S,3R)-3-Hydroxybutane-1,2,3-tricarboxylate <=> (Z)-But-2-ene-1,2,3-tricarboxylate + H2O (R04425, EC 4.2.1.99). Catalysed by aconitate hydratase 2 / 2-methylisocitrate dehydratase: acnB (MRBBS_2454).
Step 5: (2S,3R)-3-Hydroxybutane-1,2,3-tricarboxylate <=> Succinate. (2S,3R)-3-Hydroxybutane-1,2,3-tricarboxylate <=> Pyruvate + Succinate (R00409, EC 4.1.3.30). Catalysed by methylisocitrate lyase: prpB (MRBBS_2225).
Step 6: Succinate => Fumarate. Quinone + Succinate <=> Hydroquinone + Fumarate (R02164, EC 1.3.5.1). Catalysed by succinate dehydrogenase flavoprotein subunit: sdhA (MRBBS_1706); succinate dehydrogenase iron-sulfur subunit: sdhB (MRBBS_1707); succinate dehydrogenase cytochrome b subunit: sdhC (MRBBS_1704); succinate dehydrogenase membrane anchor subunit: sdhD (MRBBS_1705).
Step 7: Fumarate => (S)-Malate. (S)-Malate <=> Fumarate + H2O (R01082, EC 4.2.1.2). Catalysed by fumarate hydratase, class I: fumB (MRBBS_1133); fumarate hydratase, class II: fumC1 (MRBBS_3453).
Step 8: (S)-Malate => Oxaloacetate. (S)-Malate + Quinone <=> Oxaloacetate + Hydroquinone (R00361, EC 1.1.5.4). Catalysed by malate dehydrogenase (quinone): mqo2 (MRBBS_1985), mqo (MRBBS_3449).

Reaction sequence 2 (genes listed for only part of it)
Step 1: S,S-Dimethyl-beta-propiothetin => Dimethyl sulfide + 3-Hydroxypropanoate. Reaction R13452. No gene is listed for this step.
Step 2: 3-Hydroxypropanoate <=> 3-Oxopropanoate (R13457). Catalysed by 3-hydroxypropionate dehydrogenase: yiaY (MRBBS_2059), fucO (MRBBS_3444).
Step 3: 3-Oxopropanoate => Acetyl-CoA. 3-Oxopropanoate + CoA + NAD+ <=> Acetyl-CoA + CO2 + NADH + H+ (R00705, EC 1.2.1.18, 1.2.1.27). Catalysed by malonate-semialdehyde dehydrogenase (acetylating) / methylmalonate-semialdehyde dehydrogenase: iolA2 (MRBBS_3445), mmsA (MRBBS_2601). Alternatively: 3-Oxopropanoate + CoA + NADP+ <=> Acetyl-CoA + CO2 + NADPH + H+ (R00706, EC 1.2.1.18). Catalysed by malonate-semialdehyde dehydrogenase (acetylating) / methylmalonate-semialdehyde dehydrogenase: iolA2, mmsA.

Further reactions
- Propenoyl-CoA <=> 3-Hydroxypropionyl-CoA. 3-Hydroxypropionyl-CoA <=> Propenoyl-CoA + H2O (R03045, EC 4.2.1.17). Catalysed by enoyl-CoA hydratase: paaF (MRBBS_3293); 3-hydroxyacyl-CoA dehydrogenase / enoyl-CoA hydratase / 3-hydroxybutyryl-CoA epimerase / enoyl-CoA isomerase: fadB (MRBBS_1699).
- Propanoyl-CoA <=> Propionyladenylate. Propionyladenylate + CoA <=> AMP + Propanoyl-CoA (R00926, EC 6.2.1.1, 6.2.1.17). Catalysed by acetyl-CoA synthetase: acsA (MRBBS_2594), acsA (MRBBS_2633); propionyl-CoA synthetase: MRBBS_2341.
- Propionyladenylate <=> Propanoate. ATP + Propanoate <=> Diphosphate + Propionyladenylate (R01354, EC 6.2.1.1, 6.2.1.17). Catalysed by acetyl-CoA synthetase: acsA; propionyl-CoA synthetase: MRBBS_2341.
- Propanoate <=> Propanoyl-CoA. ATP + Propanoate + CoA <=> ADP + Orthophosphate + Propanoyl-CoA (R00920, EC 6.2.1.13). Catalysed by acetate---CoA ligase (ADP-forming): MRBBS_1009.
- Propanoyl phosphate <=> Propanoyl-CoA. Propanoyl-CoA + Orthophosphate <=> Propanoyl phosphate + CoA (R00921, EC 2.3.1.8). Catalysed by phosphate acetyltransferase: pta (MRBBS_1683).
- Thiamin diphosphate + 2-Oxobutanoate => 2-(alpha-Hydroxypropyl)thiamine diphosphate. 2-Oxobutanoate + Thiamin diphosphate <=> 2-(alpha-Hydroxypropyl)thiamine diphosphate + CO2 (R10996, EC 1.2.4.4). Catalysed by 2-oxoisovalerate dehydrogenase E1 component subunit alpha: bkdA (MRBBS_2856); 2-oxoisovalerate dehydrogenase E1 component subunit beta: bkdB (MRBBS_2857).
- 2-(alpha-Hydroxypropyl)thiamine diphosphate + Enzyme N6-(lipoyl)lysine <=> Enzyme N6-(S-propyldihydrolipoyl)lysine + Thiamin diphosphate (R10997, EC 1.2.4.4). Catalysed by 2-oxoisovalerate dehydrogenase E1 component subunit alpha: bkdA; 2-oxoisovalerate dehydrogenase E1 component subunit beta: bkdB.
- Enzyme N6-(S-propyldihydrolipoyl)lysine => Enzyme N6-(dihydrolipoyl)lysine + Propanoyl-CoA. Propanoyl-CoA + Enzyme N6-(dihydrolipoyl)lysine <=> CoA + Enzyme N6-(S-propyldihydrolipoyl)lysine (R10998, EC 2.3.1.168). Catalysed by 2-oxoisovalerate dehydrogenase E2 component (dihydrolipoyl transacylase): MRBBS_2858.
- Enzyme N6-(dihydrolipoyl)lysine => Enzyme N6-(lipoyl)lysine. Enzyme N6-(dihydrolipoyl)lysine + NAD+ <=> Enzyme N6-(lipoyl)lysine + NADH + H+ (R07618, EC 1.8.1.4). Catalysed by dihydrolipoyl dehydrogenase: lpdG (MRBBS_1710), lpdA (MRBBS_3515).
- Propanoate <=> Propanoyl phosphate. ATP + Propanoate <=> ADP + Propanoyl phosphate (R01353, EC 2.7.2.1). Catalysed by acetate kinase: ackA (MRBBS_1684).
- Propenoyl-CoA => Propanoyl-CoA. Propanoyl-CoA + NADP+ <=> Propenoyl-CoA + NADPH + H+ (R00919, EC 1.3.1.-). Catalysed by acrylyl-CoA reductase (NADPH): MRBBS_2100.
- beta-Alanine <=> 3-Oxopropanoate. beta-Alanine + 2-Oxoglutarate <=> 3-Oxopropanoate + L-Glutamate (R00908, EC 2.6.1.19). Catalysed by 4-aminobutyrate aminotransferase / (S)-3-amino-2-methylpropionate transaminase / 5-aminovalerate transaminase: gabT (MRBBS_0007), gabT (MRBBS_0324).
- Acetyl-CoA => Malonyl-CoA. ATP + Acetyl-CoA + HCO3- <=> ADP + Orthophosphate + Malonyl-CoA (R00742, EC 6.4.1.2). Catalysed by acetyl-CoA carboxylase, biotin carboxylase subunit: accC (MRBBS_3487); acetyl-CoA carboxylase carboxyl transferase subunit alpha: accA (MRBBS_1427); acetyl-CoA carboxylase carboxyl transferase subunit beta: accD (MRBBS_2126); acetyl-CoA carboxylase biotin carboxyl carrier protein: accB (MRBBS_3486).
- Malonyl-CoA => Acetyl-CoA. Malonyl-CoA <=> Acetyl-CoA + CO2 (R00233, EC 4.1.1.9). Catalysed by malonyl-CoA decarboxylase: MRBBS_2438.
- (S)-Methylmalonate semialdehyde => Propanoyl-CoA. (S)-Methylmalonate semialdehyde + CoA + NAD+ <=> Propanoyl-CoA + CO2 + NADH + H+ (R00935, EC 1.2.1.27). Catalysed by malonate-semialdehyde dehydrogenase (acetylating) / methylmalonate-semialdehyde dehydrogenase: iolA2, mmsA.
- Succinate <=> Succinyl-CoA. ATP + Succinate + CoA <=> ADP + Orthophosphate + Succinyl-CoA (R00405, EC 6.2.1.5). Catalysed by succinyl-CoA synthetase alpha subunit: sucD (MRBBS_1712); succinyl-CoA synthetase beta subunit: sucC (MRBBS_1711).
- Methylglyoxal => Hydroxyacetone. Methylglyoxal + NADPH + H+ <=> Hydroxyacetone + NADP+ (R02528, EC 1.1.1.-). Catalysed by NADP-dependent alcohol dehydrogenase: yqhD (MRBBS_1092).

Compounds on the reference map, across all species
Acetyl-CoA; Succinate; Thiamin diphosphate; Malonyl-CoA; Succinyl-CoA; beta-Alanine; Propanoyl-CoA; 2-Oxobutanoate; Glycerone phosphate; Propanoate; (S)-Lactate; 3-Oxopropanoate; (S)-Lactaldehyde; Propanal; Acrylic acid; Methylglyoxal; Propane-1,2-diol; (S)-Methylmalonyl-CoA; Propynoate; Lactoyl-CoA; Propenoyl-CoA; 3-Hydroxypropanoate; (R)-Methylmalonyl-CoA; Methylmalonate; 2-Methylcitrate; beta-Alanyl-CoA; Propanoyl phosphate; (Z)-But-2-ene-1,2,3-tricarboxylate; (2S,3R)-3-Hydroxybutane-1,2,3-tricarboxylate; Hydroxyacetone; 3-Hydroxypropionyl-CoA; Propane-1-ol; Propionyladenylate; 2-Hydroxybutanoic acid; 3-Oxopropionyl-CoA; (S)-Methylmalonate semialdehyde; Enzyme N6-(lipoyl)lysine; Enzyme N6-(dihydrolipoyl)lysine; 2-(alpha-Hydroxypropyl)thiamine diphosphate; Enzyme N6-(S-propyldihydrolipoyl)lysine; 2-Methyl-trans-aconitate

Name of this pathway: Propanoate metabolism - Marinobacter sp. BSs20148
KEGG pathway mbs00640
Class: Metabolism > Carbohydrate metabolism

Modules complete in this genome
- Dimethylsulfoniopropionate (DMSP) degradation, cleavage pathway, DMSP => acetyl-CoA (M00991)
- Methylcitrate cycle (M00982)

Related pathways
- Glycolysis / Gluconeogenesis; Citrate cycle (TCA cycle); Glycine, serine and threonine metabolism; Cysteine and methionine metabolism; Valine, leucine and isoleucine degradation; beta-Alanine metabolism; Pyruvate metabolism; C5-Branched dibasic acid metabolism; Pantothenate and CoA biosynthesis
